One subsystem of GCA_000010425.1 (dienerlab/2026_strain_course), a genome-scale metabolic model of an organism or community that the file does not name: 3 reactions and 1 gene.

- H+ + ATP + UMP <=> ADP + UDP in the cytosol. ATP:UMP phosphotransferase (EC 2.7.4.22, 2.7.4.14), encoded by AP009256_1_810.
- H+ + ATP + CMP => ADP + CDP in the cytosol. ATP:CMP phosphotransferase (EC 2.7.4.22, 2.7.4.14), encoded by AP009256_1_810.
- H+ + ATP + dCMP <=> ADP + dCDP in the cytosol. ATP:dCMP phosphotransferase (EC 2.7.4.22, 2.7.4.14), encoded by AP009256_1_810.

Subsystem: CMP phosphorylation